Benzoate degradation in Escherichia coli FDA517
Subsystem of AGORA2 Escherichia coli FDA517, a genome-scale metabolic model of Escherichia coli FDA517, version 2.01. It holds 3 reactions and 2 genes.

1. 3-oxoadipyl-CoA thiolase (3OXCOAT), EC 2.3.1.174
   Coenzyme A + 3-Oxoadipyl-CoA -> Acetyl-CoA + Succinyl-CoA  (cytosol)

2. 1,2-dihydrodihydroxybenzoate dehydrogenase (BZDIOLDH), EC 1.3.1.25
   cis-1,2-dihydroxycyclohexa-3,5-diene-1-carboxylate + Nicotinamide adenine dinucleotide -> Catechol + Carbon dioxide + proton + Nicotinamide adenine dinucleotide - reduced  (cytosol)
   Genes: WP_000347633.1
   MetaNetX MNXR989

3. benzoylformate carboxy-lyase (BZLFCL)
   Benzoylformate + proton <-> Benzaldehyde + Carbon dioxide  (cytosol)
   Genes: ECFDA517_RS14185

Genes: WP_000347633.1, ECFDA517_RS14185